A KEGG organism pathway
Organism: Chlamydia trachomatis E/Bour (Prokaryotes > Bacteria > Chlamydiota > Chlamydia)
Derived from the reference map by orthology, which does not show that the pathway is active here.

Reaction sequence 1:
1. Phosphoenolpyruvate + D-Erythrose 4-phosphate => 2-Dehydro-3-deoxy-D-arabino-heptonate 7-phosphate. Phosphoenolpyruvate + D-Erythrose 4-phosphate + H2O <=> 2-Dehydro-3-deoxy-D-arabino-heptonate 7-phosphate + Orthophosphate (R01826, EC 2.5.1.54). Catalysed by 3-deoxy-7-phosphoheptulonate synthase: BOUR_00406.
2. 2-Dehydro-3-deoxy-D-arabino-heptonate 7-phosphate => 3-Dehydroquinate. 2-Dehydro-3-deoxy-D-arabino-heptonate 7-phosphate <=> 3-Dehydroquinate + Orthophosphate (R03083, EC 4.2.3.4). Catalysed by 3-dehydroquinate synthase: BOUR_00393.
3. 3-Dehydroquinate => 3-Dehydroshikimate. 3-Dehydroquinate <=> 3-Dehydroshikimate + H2O (R03084, EC 4.2.1.10). Catalysed by 3-dehydroquinate dehydratase / shikimate dehydrogenase: BOUR_00394.
4. 3-Dehydroshikimate => Shikimate. Shikimate + NADP+ <=> 3-Dehydroshikimate + NADPH + H+ (R02413, EC 1.1.1.25). Catalysed by 3-dehydroquinate dehydratase / shikimate dehydrogenase: BOUR_00394.
5. Shikimate => Shikimate 3-phosphate. ATP + Shikimate <=> ADP + Shikimate 3-phosphate (R02412, EC 2.7.1.71). Catalysed by shikimate kinase: BOUR_00391.
6. Shikimate 3-phosphate => 5-O-(1-Carboxyvinyl)-3-phosphoshikimate. Phosphoenolpyruvate + Shikimate 3-phosphate <=> Orthophosphate + 5-O-(1-Carboxyvinyl)-3-phosphoshikimate (R03460, EC 2.5.1.19). Catalysed by 3-phosphoshikimate 1-carboxyvinyltransferase: BOUR_00390.
7. 5-O-(1-Carboxyvinyl)-3-phosphoshikimate => Chorismate. 5-O-(1-Carboxyvinyl)-3-phosphoshikimate <=> Chorismate + Orthophosphate (R01714, EC 4.2.3.5). Catalysed by chorismate synthase: BOUR_00392.

Reaction sequence 2:
1. Glycerone phosphate <=> D-Glyceraldehyde 3-phosphate. D-Glyceraldehyde 3-phosphate <=> Glycerone phosphate (R01015, EC 5.3.1.1). Catalysed by triosephosphate isomerase (TIM): BOUR_00346.
2. D-Glyceraldehyde 3-phosphate <=> 3-Phospho-D-glyceroyl phosphate. D-Glyceraldehyde 3-phosphate + Orthophosphate + NAD+ <=> 3-Phospho-D-glyceroyl phosphate + NADH + H+ (R01061, EC 1.2.1.12). Catalysed by glyceraldehyde 3-phosphate dehydrogenase (phosphorylating): BOUR_00541.
3. 3-Phospho-D-glyceroyl phosphate <=> 3-Phospho-D-glycerate. ATP + 3-Phospho-D-glycerate <=> ADP + 3-Phospho-D-glyceroyl phosphate (R01512, EC 2.7.2.3). Catalysed by phosphoglycerate kinase: BOUR_00741.
4. 3-Phospho-D-glycerate <=> 2-Phospho-D-glycerate. 2-Phospho-D-glycerate <=> 3-Phospho-D-glycerate (R01518, EC 5.4.2.11). Catalysed by 2,3-bisphosphoglycerate-dependent phosphoglycerate mutase: BOUR_00771.
5. 2-Phospho-D-glycerate <=> Phosphoenolpyruvate. 2-Phospho-D-glycerate <=> Phosphoenolpyruvate + H2O (R00658, EC 4.2.1.11). Catalysed by enolase 1/2/3: BOUR_00624.
6. Phosphoenolpyruvate => Pyruvate. ATP + Pyruvate <=> ADP + Phosphoenolpyruvate (R00200, EC 2.7.1.40). Catalysed by pyruvate kinase: BOUR_00351.

Reaction sequence 3:
1. D-Fructose 6-phosphate + D-Glyceraldehyde 3-phosphate <=> D-Erythrose 4-phosphate + D-Xylulose 5-phosphate (R01067, EC 2.2.1.1). Catalysed by transketolase: BOUR_00806.
2. D-Erythrose 4-phosphate + D-Fructose 6-phosphate <=> Sedoheptulose 7-phosphate + D-Glyceraldehyde 3-phosphate. Sedoheptulose 7-phosphate + D-Glyceraldehyde 3-phosphate <=> D-Erythrose 4-phosphate + D-Fructose 6-phosphate (R08575, EC 2.2.1.2). Catalysed by transaldolase: BOUR_00325.
3. Sedoheptulose 7-phosphate + D-Glyceraldehyde 3-phosphate <=> D-Ribose 5-phosphate + D-Xylulose 5-phosphate (R01641, EC 2.2.1.1). Catalysed by transketolase: BOUR_00806.
4. D-Xylulose 5-phosphate <=> D-Ribulose 5-phosphate. D-Ribulose 5-phosphate <=> D-Xylulose 5-phosphate (R01529, EC 5.1.3.1). Catalysed by ribulose-phosphate 3-epimerase: BOUR_00125.
5. D-Ribulose 5-phosphate <=> D-Ribose 5-phosphate. D-Ribose 5-phosphate <=> D-Ribulose 5-phosphate (R01056, EC 5.3.1.6). Catalysed by ribose 5-phosphate isomerase A: BOUR_00223.

Reaction sequence 4 (genes listed for only part of it):
1. L-Aspartate => 4-Phospho-L-aspartate. ATP + L-Aspartate <=> ADP + 4-Phospho-L-aspartate (R00480, EC 2.7.2.4). Catalysed by aspartate kinase: BOUR_00386.
2. 4-Phospho-L-aspartate => L-Aspartate 4-semialdehyde. L-Aspartate 4-semialdehyde + Orthophosphate + NADP+ <=> 4-Phospho-L-aspartate + NADPH + H+ (R02291, EC 1.2.1.11). Catalysed by aspartate-semialdehyde dehydrogenase: BOUR_00387.
3. L-Aspartate 4-semialdehyde => (2S,4S)-4-Hydroxy-2,3,4,5-tetrahydrodipicolinate. L-Aspartate 4-semialdehyde + Pyruvate <=> (2S,4S)-4-Hydroxy-2,3,4,5-tetrahydrodipicolinate + H2O (R10147, EC 4.3.3.7). Catalysed by 4-hydroxy-tetrahydrodipicolinate synthase: BOUR_00385.
4. (2S,4S)-4-Hydroxy-2,3,4,5-tetrahydrodipicolinate => 2,3,4,5-Tetrahydrodipicolinate. 2,3,4,5-Tetrahydrodipicolinate + NAD+ + H2O <=> (2S,4S)-4-Hydroxy-2,3,4,5-tetrahydrodipicolinate + NADH + H+ (R04198, EC 1.17.1.8). Catalysed by 4-hydroxy-tetrahydrodipicolinate reductase: BOUR_00388. Alternatively: 2,3,4,5-Tetrahydrodipicolinate + NADP+ + H2O <=> (2S,4S)-4-Hydroxy-2,3,4,5-tetrahydrodipicolinate + NADPH + H+ (R04199, EC 1.17.1.8). Catalysed by 4-hydroxy-tetrahydrodipicolinate reductase: BOUR_00388.
5. 2,3,4,5-Tetrahydrodipicolinate => LL-2,6-Diaminoheptanedioate. LL-2,6-Diaminoheptanedioate + 2-Oxoglutarate <=> 2,3,4,5-Tetrahydrodipicolinate + L-Glutamate + H2O (R07613, EC 2.6.1.83). Catalysed by LL-diaminopimelate aminotransferase: BOUR_00415.
6. LL-2,6-Diaminoheptanedioate <=> meso-2,6-Diaminoheptanedioate (R02735, EC 5.1.1.7). Catalysed by diaminopimelate epimerase: BOUR_00459.
7. meso-2,6-Diaminoheptanedioate => L-Lysine. Reaction R00451. No gene is listed for this step.

Further reactions:
  Indoleglycerol phosphate => L-Tryptophan. L-Serine + Indoleglycerol phosphate <=> L-Tryptophan + D-Glyceraldehyde 3-phosphate + H2O (R02722, EC 4.2.1.20). Catalysed by tryptophan synthase alpha chain: BOUR_00177; tryptophan synthase beta chain: BOUR_00176.
  D-Fructose 6-phosphate <=> D-Fructose 1,6-bisphosphate. ATP + D-Fructose 6-phosphate <=> ADP + D-Fructose 1,6-bisphosphate (R00756, EC 2.7.1.11). Catalysed by 6-phosphofructokinase 1: BOUR_00213.
  D-Fructose 1,6-bisphosphate <=> D-Glyceraldehyde 3-phosphate. D-Fructose 1,6-bisphosphate <=> Glycerone phosphate + D-Glyceraldehyde 3-phosphate (R01068, EC 4.1.2.13). Catalysed by fructose-bisphosphate aldolase, class I: BOUR_00225.
  Phenylpyruvate => L-Phenylalanine. L-Phenylalanine + 2-Oxoglutarate <=> Phenylpyruvate + L-Glutamate (R00694, EC 2.6.1.1). Catalysed by aspartate aminotransferase: BOUR_00679.
  3-(4-Hydroxyphenyl)pyruvate => L-Tyrosine. L-Tyrosine + 2-Oxoglutarate <=> 3-(4-Hydroxyphenyl)pyruvate + L-Glutamate (R00734, EC 2.6.1.1). Catalysed by aspartate aminotransferase: BOUR_00679.
  L-Aspartate <=> Oxaloacetate. L-Aspartate + 2-Oxoglutarate <=> Oxaloacetate + L-Glutamate (R00355, EC 2.6.1.1). Catalysed by aspartate aminotransferase: BOUR_00679.
  Glycine <=> L-Serine. 5,10-Methylenetetrahydrofolate + Glycine + H2O <=> Tetrahydrofolate + L-Serine (R00945, EC 2.1.2.1). Catalysed by glycine hydroxymethyltransferase: BOUR_00461.

The pathway described above: Biosynthesis of amino acids - Chlamydia trachomatis E/Bour
KEGG pathway ctrb01230
Class: Pathway map

Modules complete in this genome:
  Shikimate pathway, phosphoenolpyruvate + erythrose-4P => chorismate (M00022)
  Glycolysis, core module involving three-carbon compounds (M00002)
  Pentose phosphate pathway, non-oxidative phase, fructose-6P => ribose-5P (M00007)
